One subsystem of Anabaena_variabilis_ATCC_29413_net_KBase_model (jackmeersman/ComputationalBiologyResearch), a genome-scale metabolic model of Trichormus variabilis ATCC 29413: 6 reactions and 9 genes.
The model file names no subsystems; reactions are grouped by the subsystem or pathway that their identifiers have in BiGG, VMH, KEGG or MetaCyc, so a group may be only a fragment of its pathway.

1. N-Acetyl-beta-alanine amidohydrolase, EC 3.5.1.21
   H2O + N-Acetyl-beta-alanine ⇌ Acetate + beta-Alanine  (cytosol_0)
   Genes: kb|g.472.peg.700

2. 3 aminopropanal NAD oxidoreductase, EC 1.2.1.-, 1.2.1.19, 1.2.1.3
   NADH + 2 H+ + beta-Alanine ⇌ H2O + NAD + 3-Aminopropanal  (cytosol_0)
   Genes: kb|g.472.peg.1766 or kb|g.472.peg.4880

3. Pantoate beta alanine ligase AMP forming, EC 6.3.2.1
   ATP + beta-Alanine + Pantoate → PPi + AMP + 2 H+ + PAN  (cytosol_0)
   Genes: kb|g.472.peg.581

4. 3-Hydroxypropionyl-CoA hydro-lyase, EC 4.2.1.116, 4.2.1.17
   3-Hydroxypropanoyl-CoA ⇌ H2O + Acrylyl-CoA  (cytosol_0)
   Genes: kb|g.472.peg.5163

5. beta alanyl CoA ammonia lyase acryloyl CoA forming, EC 4.3.1.6
   beta-Alanyl-CoA ⇌ NH3 + Acrylyl-CoA  (cytosol_0)
   Genes: kb|g.472.peg.2010 or kb|g.472.peg.1402

6. L aspartate 1 carboxy lyase beta alanine forming, EC 4.1.1.11, 4.1.1.15
   L-Aspartate + H+ → CO2 + beta-Alanine  (cytosol_0)
   Genes: ((kb|g.472.peg.3068)) or ((kb|g.472.peg.1270))

Genes: kb|g.472.peg.700, kb|g.472.peg.5163, kb|g.472.peg.2010, kb|g.472.peg.1402, kb|g.472.peg.3068, kb|g.472.peg.1270, kb|g.472.peg.1766, kb|g.472.peg.4880, kb|g.472.peg.581

Subsystem: beta-Alanine metabolism